De Novo Triacylglycerol Biosynthesis TG(14:0/18:1(11Z)/18:2(9Z,12Z)) (SMP0016452, PW017327)

Organism: Homo sapiens
Category: Metabolic

Summary:
A triglyceride (TG, triacylglycerol, TAG, or triacylglyceride) is an ester derived from glycerol and three fatty acids. Triglycerides are the main constituents of body fat in humans and other animals, as well as vegetable fat. They are also present in the blood to enable the bidirectional transference of adipose fat and blood glucose from the liver, and are a major component of human skin oils. (Wikipedia) De novo biosynthesis of triglycerides is also known as the phosphatidic acid pathway, and it is mainly associated with the liver and adipose tissue. All membrane-localized enzymes are coloured dark green in the image. First, dihydroxyacetone phosphate (or glycerone phosphate) from glycolysis is used by the cytosolic enzyme glycerol-3-phosphate dehydrogenase [NAD(+)] to synthesize sn-glycerol 3-phosphate. Second, the mitochondrial outer membrane enzyme glycerol-3-phosphate acyltransferase esterifies an acyl-group to the sn-1 position of sn-glycerol 3-phosphate to form 1-acyl-sn-glycerol 3-phosphate (lysophosphatidic acid or LPA). The next three steps are localized to the endoplasmic reticulum membrane. The enzyme 1-acyl-sn-glycerol-3-phosphate acyltransferase converts LPA into phosphatidic acid (1,2-diacyl-sn-glycerol 3-phosphate) by esterifying an acyl-group to the sn-2 position of the glycerol backbone. Next, magnesium-dependent phosphatidate phosphatase catalyzes the conversion of phosphatidic acid into diacylglycerol. Last, the enzyme diacylglycerol O-acyltransferase synthesizes triacylglycerol from diacylglycerol and a fatty acyl-CoA.

Proteins:
Glycerol-3-phosphate acyltransferase 1, mitochondrial (GPAM, Q9HCL2); Glycerol-3-phosphate dehydrogenase [NAD(+)], cytoplasmic (GPD1, P21695); 1-acyl-sn-glycerol-3-phosphate acyltransferase alpha (AGPAT1, Q99943); Diacylglycerol O-acyltransferase 1 (DGAT1, O75907); Phosphatidate phosphatase LPIN1 (LPIN1, Q14693)

Metabolites:
Coenzyme A; DG(14:0/18:1(11Z)/0:0); Dihydroxyacetone phosphate; Glycerol 3-phosphate; Hydrogen Ion; LPA(14:0/0:0); Linoleoyl-CoA; NAD; NADH; PA(14:0/18:1(11Z)); Phosphate; TG(14:0/18:1(11Z)/18:2(9Z,12Z)); Tetradecanoyl-CoA; Water; cis-Vaccenoyl-CoA

Reactions and transport:
1. NADH + Dihydroxyacetone phosphate + Hydrogen Ion => NAD + Glycerol 3-phosphate; catalysed by Glycerol-3-phosphate dehydrogenase [NAD(+)], cytoplasmic (GPD1)
2. Tetradecanoyl-CoA + Glycerol 3-phosphate => Coenzyme A + LPA(14:0/0:0); catalysed by Glycerol-3-phosphate acyltransferase 1, mitochondrial (GPAM)
3. LPA(14:0/0:0) + cis-Vaccenoyl-CoA => Coenzyme A + PA(14:0/18:1(11Z)); catalysed by 1-acyl-sn-glycerol-3-phosphate acyltransferase alpha (AGPAT1)
4. Water + PA(14:0/18:1(11Z)) => DG(14:0/18:1(11Z)/0:0) + Phosphate; catalysed by Phosphatidate phosphatase LPIN1 (LPIN1)
5. Linoleoyl-CoA + DG(14:0/18:1(11Z)/0:0) => Coenzyme A + TG(14:0/18:1(11Z)/18:2(9Z,12Z)); catalysed by Diacylglycerol O-acyltransferase 1 (DGAT1)

Linked pathways:
Glycolysis via Dihydroxyacetone phosphate

References:
PMID 18238778, PMID 21873652, PMID 16214399, PMID 8944226, PMID 24549054, PMID 7772607, PMID 14702039, PMID 17974005